One subsystem of SRR9220123.asm1 (Gibbons-Lab/2021_microbiome_course_data), a genome-scale metabolic model of an organism or community that the file does not name: 3 reactions and 4 genes.
The model file names no subsystems; reactions are grouped by the subsystem or pathway that their identifiers have in BiGG, VMH, KEGG or MetaCyc, so a group may be only a fragment of its pathway.

1. BUTCT2
   Acetoacetate + Butanoyl-CoA -> Acetoacetyl-CoA + Butyrate (n-C4:0)  (cytosol)
   Genes: k141_109_122 and k141_109_123

2. GCDH
   Glutaryl-CoA mitochondria <-> Crotonoyl-CoA + CO2 + H+  (cytosol)
   Genes: k141_136_37

3. OGDE1
   2 Oxoadipate + Lipoamide + H+ -> S-Glutaryldihydrolipoamide + CO2  (cytosol)
   Genes: k141_19_43

Genes: k141_109_122, k141_109_123, k141_136_37, k141_19_43

Subsystem: Lysine degradation